A KEGG organism pathway
Organism: Aeromonas encheleia (Prokaryotes > Bacteria > other Gammaproteobacteria > Aeromonas) (part 1 of 2)
Projected from a reference pathway through KEGG orthologs, so not all of it need apply to this organism.

Reaction sequence 1:
1) Oxaloacetate + Propanoyl-CoA <=> 2-Methylcitrate. 2-Methylcitrate + CoA <=> Propanoyl-CoA + Oxaloacetate + H2O (R00931, EC 2.3.3.5). Catalysed by 2-methylcitrate synthase: prpC (NCTC12917_02496).
2) 2-Methylcitrate <=> 2-Methyl-trans-aconitate. 2-Methylcitrate <=> 2-Methyl-trans-aconitate + H2O (R11263, EC 4.2.1.117). Catalysed by 2-methylcitrate dehydratase (2-methyl-trans-aconitate forming): leuC_1 (NCTC12917_02498).
3) 2-Methyl-trans-aconitate <=> (Z)-But-2-ene-1,2,3-tricarboxylate (R11264, EC 5.3.3.-). Catalysed by 2-methylaconitate isomerase: mii (NCTC12917_02499).
4) (Z)-But-2-ene-1,2,3-tricarboxylate <=> (2S,3R)-3-Hydroxybutane-1,2,3-tricarboxylate. (2S,3R)-3-Hydroxybutane-1,2,3-tricarboxylate <=> (Z)-But-2-ene-1,2,3-tricarboxylate + H2O (R04425, EC 4.2.1.99). Catalysed by aconitate hydratase 2 / 2-methylisocitrate dehydratase: acnB (NCTC12917_03755).
5) (2S,3R)-3-Hydroxybutane-1,2,3-tricarboxylate <=> Succinate. (2S,3R)-3-Hydroxybutane-1,2,3-tricarboxylate <=> Pyruvate + Succinate (R00409, EC 4.1.3.30). Catalysed by isocitrate/methylisocitrate lyase: aceA (NCTC12917_02750); methylisocitrate lyase: prpB (NCTC12917_02495).
6) Succinate <=> Fumarate. Quinone + Succinate <=> Hydroquinone + Fumarate (R02164, EC 1.3.5.1). Catalysed by succinate dehydrogenase flavoprotein subunit: sdhA (NCTC12917_01823); succinate dehydrogenase iron-sulfur subunit: sdhB (NCTC12917_01824); succinate dehydrogenase cytochrome b subunit: sdhC (NCTC12917_01821); succinate dehydrogenase membrane anchor subunit: sdhD (NCTC12917_01822); succinate dehydrogenase flavoprotein subunit: frdA (NCTC12917_01107); succinate dehydrogenase iron-sulfur subunit: frdB (NCTC12917_01106); succinate dehydrogenase subunit C: frdC (NCTC12917_01105); succinate dehydrogenase subunit D: frdD (NCTC12917_01104).
7) Fumarate <=> (S)-Malate. (S)-Malate <=> Fumarate + H2O (R01082, EC 4.2.1.2). Catalysed by fumarate hydratase, class I: fumB (NCTC12917_02281); fumarate hydratase, class II: fumC_2 (NCTC12917_03358).
8) (S)-Malate <=> Oxaloacetate. (S)-Malate + NAD+ <=> Oxaloacetate + NADH + H+ (R00342, EC 1.1.1.37). Catalysed by malate dehydrogenase: mdh_1 (NCTC12917_00598).

Reaction sequence 2:
1) D-Fructose 6-phosphate + D-Glyceraldehyde 3-phosphate <=> D-Erythrose 4-phosphate + D-Xylulose 5-phosphate (R01067, EC 2.2.1.1). Catalysed by transketolase: tkt (NCTC12917_01190).
2) D-Erythrose 4-phosphate + D-Fructose 6-phosphate <=> Sedoheptulose 7-phosphate + D-Glyceraldehyde 3-phosphate. Sedoheptulose 7-phosphate + D-Glyceraldehyde 3-phosphate <=> D-Erythrose 4-phosphate + D-Fructose 6-phosphate (R08575, EC 2.2.1.2). Catalysed by transaldolase: tal (NCTC12917_01178).
3) Sedoheptulose 7-phosphate + D-Glyceraldehyde 3-phosphate <=> D-Ribose 5-phosphate + D-Xylulose 5-phosphate (R01641, EC 2.2.1.1). Catalysed by transketolase: tkt.
4) D-Xylulose 5-phosphate <=> D-Ribulose 5-phosphate. D-Ribulose 5-phosphate <=> D-Xylulose 5-phosphate (R01529, EC 5.1.3.1). Catalysed by ribulose-phosphate 3-epimerase: rpe (NCTC12917_01134).
5) D-Ribulose 5-phosphate <=> D-Ribose 5-phosphate. D-Ribose 5-phosphate <=> D-Ribulose 5-phosphate (R01056, EC 5.3.1.6). Catalysed by ribose 5-phosphate isomerase A: rpiA (NCTC12917_02561).

Reaction sequence 3:
1) Sulfate <=> Adenylyl sulfate. ATP + Sulfate <=> Diphosphate + Adenylyl sulfate (R00529, EC 2.7.7.4). Catalysed by sulfate adenylyltransferase subunit 1: cysN (NCTC12917_03540); sulfate adenylyltransferase subunit 2: cysD (NCTC12917_03541).
2) Adenylyl sulfate <=> 3'-Phosphoadenylyl sulfate. ATP + Adenylyl sulfate <=> ADP + 3'-Phosphoadenylyl sulfate (R00509, EC 2.7.1.25). Catalysed by adenylylsulfate kinase: cysC (NCTC12917_03538).
3) 3'-Phosphoadenylyl sulfate <=> Sulfite. Thioredoxin + 3'-Phosphoadenylyl sulfate <=> Thioredoxin disulfide + Sulfite + Adenosine 3',5'-bisphosphate (R02021, EC 1.8.4.8). Catalysed by phosphoadenosine phosphosulfate reductase: cysH (NCTC12917_00961).
4) Sulfite <=> Hydrogen sulfide. Hydrogen sulfide + 3 NADP+ + 3 H2O <=> Sulfite + 3 NADPH + 3 H+ (R00858, EC 1.8.1.2). Catalysed by sulfite reductase (NADPH) flavoprotein alpha-component: cysJ (NCTC12917_00963); sulfite reductase (NADPH) hemoprotein beta-component: cysI (NCTC12917_00962).

Reaction sequence 4:
1) Nitrate => Nitrite. Nitrite + Acceptor + H2O <=> Nitrate + Reduced acceptor (R00798, EC 1.7.99.-). Catalysed by assimilatory nitrate reductase catalytic subunit: narB (NCTC12917_00921); nitrate reductase (cytochrome): napA (NCTC12917_01444); nitrate reductase (cytochrome), electron transfer subunit: napB (NCTC12917_01447). Alternatively: 2 Ferrocytochrome + Nitrate <=> 2 Ferricytochrome + Nitrite + H2O (R03071, EC 1.9.6.1). Catalysed by nitrate reductase (cytochrome): napA.
2) Nitrite <=> Ammonia. Ammonia + 3 NAD+ + 2 H2O <=> Nitrite + 3 NADH + 3 H+ (R00787, EC 1.7.1.15). Catalysed by nitrite reductase (NADH) large subunit: nirB-2 (NCTC12917_00157), nirB-1 (NCTC12917_00927); nitrite reductase (NADH) small subunit: nirD_1 (NCTC12917_00156), nirD_2 (NCTC12917_00928). Alternatively: Ammonia + 2 H2O + 6 Ferricytochrome c <=> Nitrite + 6 Ferrocytochrome c + 6 H+ (R05712, EC 1.7.2.2). Catalysed by nitrite reductase (cytochrome c-552): nrfA (NCTC12917_02305).

Reaction sequence 5:
1) Acetyl-CoA <=> Acetyl phosphate. Acetyl-CoA + Orthophosphate <=> CoA + Acetyl phosphate (R00230, EC 2.3.1.8). Catalysed by phosphate acetyltransferase: pta (NCTC12917_03466).
2) Acetyl phosphate <=> Acetate. ATP + Acetate <=> ADP + Acetyl phosphate (R00315, EC 2.7.2.1). Catalysed by acetate kinase: ackA-2 (NCTC12917_00833), ackA-1 (NCTC12917_03465).

Reaction sequence 6 (genes listed for only part of it):
1) CO2 + D-Ribulose 1,5-bisphosphate <=> 3-Phospho-D-glycerate. Reaction R00024. No gene is listed for this step.
2) 3-Phospho-D-glycerate <=> 3-Phospho-D-glyceroyl phosphate. ATP + 3-Phospho-D-glycerate <=> ADP + 3-Phospho-D-glyceroyl phosphate (R01512, EC 2.7.2.3). Catalysed by phosphoglycerate kinase: pgk (NCTC12917_03605).
3) 3-Phospho-D-glyceroyl phosphate <=> D-Glyceraldehyde 3-phosphate. D-Glyceraldehyde 3-phosphate + Orthophosphate + NAD+ <=> 3-Phospho-D-glyceroyl phosphate + NADH + H+ (R01061, EC 1.2.1.12). Catalysed by glyceraldehyde 3-phosphate dehydrogenase (phosphorylating): gap-2 (NCTC12917_00743), gapA (NCTC12917_00971).
4) D-Glyceraldehyde 3-phosphate <=> Glycerone phosphate (R01015, EC 5.3.1.1). Catalysed by triosephosphate isomerase (TIM): tpiA-2 (NCTC12917_01023), tpiA (NCTC12917_02230).
5) D-Glyceraldehyde 3-phosphate + Glycerone phosphate <=> D-Fructose 1,6-bisphosphate. Reaction R01068. No gene is listed for this step.
6) D-Fructose 1,6-bisphosphate <=> D-Fructose 6-phosphate. D-Fructose 1,6-bisphosphate + H2O <=> D-Fructose 6-phosphate + Orthophosphate (R00762, EC 3.1.3.11). Catalysed by fructose-1,6-bisphosphatase II: glpX (NCTC12917_00376); fructose-1,6-bisphosphatase I: fbp (NCTC12917_01891).
7) D-Fructose 6-phosphate + D-Glyceraldehyde 3-phosphate <=> D-Erythrose 4-phosphate + D-Xylulose 5-phosphate. Reaction R01067 (tkt), as in step 1 of reaction sequence 2.
8) D-Erythrose 4-phosphate + Glycerone phosphate <=> Sedoheptulose 1,7-bisphosphate. Reaction R01829. No gene is listed for this step.
9) From the product of step 7: D-Erythrose 4-phosphate + D-Fructose 6-phosphate <=> Sedoheptulose 7-phosphate + D-Glyceraldehyde 3-phosphate. Reaction R08575 (tal), as in step 2 of reaction sequence 2.
10) From the product of step 8: Sedoheptulose 1,7-bisphosphate <=> Sedoheptulose 7-phosphate. Reaction R01845. No gene is listed for this step.
11) Sedoheptulose 7-phosphate + D-Glyceraldehyde 3-phosphate <=> D-Ribose 5-phosphate + D-Xylulose 5-phosphate. Reaction R01641 (tkt), as in step 3 of reaction sequence 2.
12) D-Ribose 5-phosphate <=> D-Ribulose 5-phosphate. Reaction R01056 (rpiA), as in step 5 of reaction sequence 2.
13) From the product of step 11: D-Xylulose 5-phosphate <=> D-Ribulose 5-phosphate. Reaction R01529 (rpe), as in step 4 of reaction sequence 2.
14) D-Ribulose 5-phosphate <=> D-Ribulose 1,5-bisphosphate. ATP + D-Ribulose 5-phosphate <=> ADP + D-Ribulose 1,5-bisphosphate (R01523, EC 2.7.1.19). Catalysed by phosphoribulokinase: cfxP (NCTC12917_03380).

Reaction sequence 7 (genes listed for only part of it):
1) Acetyl-CoA <=> Pyruvate. Reaction R01196 or R10866. No gene is listed for this step.
2) Pyruvate <=> Phosphoenolpyruvate. ATP + Pyruvate + H2O <=> AMP + Phosphoenolpyruvate + Orthophosphate (R00199, EC 2.7.9.2). Catalysed by pyruvate, water dikinase: ppsA (NCTC12917_02524).
3) Phosphoenolpyruvate <=> Oxaloacetate. Orthophosphate + Oxaloacetate <=> H2O + Phosphoenolpyruvate + CO2 (R00345, EC 4.1.1.31). Catalysed by phosphoenolpyruvate carboxylase: ppc (NCTC12917_03636).
4) Oxaloacetate <=> (S)-Malate. Reaction R00342 (mdh_1), as in step 8 of reaction sequence 1.
5) (S)-Malate <=> Fumarate. Reaction R01082 (fumB, fumC_2), as in step 7 of reaction sequence 1.
6) Fumarate <=> Succinate. Reaction R02164 (sdhA, sdhB, sdhC, sdhD, frdA, frdB, frdC, frdD), as in step 6 of reaction sequence 1.
7) Succinate <=> Succinyl-CoA. ATP + Succinate + CoA <=> ADP + Orthophosphate + Succinyl-CoA (R00405, EC 6.2.1.5). Catalysed by succinyl-CoA synthetase alpha subunit: sucD (NCTC12917_01828); succinyl-CoA synthetase beta subunit: sucC (NCTC12917_01827).
8) Succinyl-CoA <=> 2-Oxoglutarate. Reaction R01197. No gene is listed for this step.
9) 2-Oxoglutarate <=> Isocitrate. Isocitrate + NADP+ <=> 2-Oxoglutarate + CO2 + NADPH + H+ (R00267, EC 1.1.1.42). Catalysed by isocitrate dehydrogenase: icd_1 (NCTC12917_02969).
10) Isocitrate <=> cis-Aconitate. Isocitrate <=> cis-Aconitate + H2O (R01900, EC 4.2.1.3). Catalysed by aconitate hydratase 2 / 2-methylisocitrate dehydratase: acnB.
11) cis-Aconitate <=> Citrate. Citrate <=> cis-Aconitate + H2O (R01325, EC 4.2.1.3). Catalysed by aconitate hydratase 2 / 2-methylisocitrate dehydratase: acnB.
12) Citrate <=> (3S)-Citryl-CoA. Reaction R01322. No gene is listed for this step.
13) (3S)-Citryl-CoA <=> Oxaloacetate + Acetyl-CoA. Reaction R00354. No gene is listed for this step.

Reaction sequence 8 (genes listed for only part of it):
1) beta-D-Glucose 6-phosphate <=> D-Glucono-1,5-lactone 6-phosphate. Reaction R02736 or R10907. No gene is listed for this step.
2) D-Glucono-1,5-lactone 6-phosphate <=> 6-Phospho-D-gluconate. D-Glucono-1,5-lactone 6-phosphate + H2O <=> 6-Phospho-D-gluconate (R02035, EC 3.1.1.31). Catalysed by 6-phosphogluconolactonase: pgl (NCTC12917_02999).
3) 6-Phospho-D-gluconate <=> D-Ribulose 5-phosphate. Reaction R01528 or R10221. No gene is listed for this step.
4) D-Ribulose 5-phosphate <=> D-Xylulose 5-phosphate. Reaction R01529 (rpe), as in step 4 of reaction sequence 2.
5) From the product of step 3: D-Ribulose 5-phosphate <=> D-Ribose 5-phosphate. Reaction R01056 (rpiA), as in step 5 of reaction sequence 2.
6) D-Ribose 5-phosphate + D-Xylulose 5-phosphate <=> Sedoheptulose 7-phosphate + D-Glyceraldehyde 3-phosphate. Reaction R01641 (tkt), as in step 3 of reaction sequence 2.
7) Sedoheptulose 7-phosphate + D-Glyceraldehyde 3-phosphate <=> D-Erythrose 4-phosphate + D-Fructose 6-phosphate. Reaction R08575 (tal), as in step 2 of reaction sequence 2.
8) D-Erythrose 4-phosphate + D-Xylulose 5-phosphate <=> D-Fructose 6-phosphate + D-Glyceraldehyde 3-phosphate. Reaction R01067 (tkt), as in step 1 of reaction sequence 2.
9) D-Fructose 6-phosphate <=> alpha-D-Glucose 6-phosphate. alpha-D-Glucose 6-phosphate <=> D-Fructose 6-phosphate (R13199, EC 5.3.1.9). Catalysed by glucose-6-phosphate isomerase: pgi (NCTC12917_00070).
10) alpha-D-Glucose 6-phosphate <=> beta-D-Glucose 6-phosphate (R02739, EC 5.1.3.15, 5.3.1.9). Catalysed by glucose-6-phosphate 1-epimerase: yeaD (NCTC12917_00742); glucose-6-phosphate isomerase: pgi.

Reaction sequence 9 (genes listed for only part of it):
1) Glycine <=> L-Serine. 5,10-Methylenetetrahydrofolate + Glycine + H2O <=> Tetrahydrofolate + L-Serine (R00945, EC 2.1.2.1). Catalysed by glycine hydroxymethyltransferase: glyA (NCTC12917_00995).
2) L-Serine <=> Hydroxypyruvate. Reaction R00588. No gene is listed for this step.
3) Hydroxypyruvate <=> D-Glycerate. D-Glycerate + NAD+ <=> Hydroxypyruvate + NADH + H+ (R01388, EC 1.1.1.29). Catalysed by glycerate dehydrogenase: hprA (NCTC12917_01088).
4) D-Glycerate <=> 2-Phospho-D-glycerate. D-Glycerate + ATP <=> 2-Phospho-D-glycerate + ADP (R08572, EC 2.7.1.165). Catalysed by glycerate 2-kinase: glxK (NCTC12917_00581).
5) 2-Phospho-D-glycerate <=> Phosphoenolpyruvate. 2-Phospho-D-glycerate <=> Phosphoenolpyruvate + H2O (R00658, EC 4.2.1.11). Catalysed by enolase 1/2/3: eno (NCTC12917_03573).
6) Phosphoenolpyruvate <=> Oxaloacetate. Reaction R00345 (ppc), as in step 3 of reaction sequence 7.
7) Oxaloacetate <=> (S)-Malate. Reaction R00342 (mdh_1), as in step 8 of reaction sequence 1.
8) (S)-Malate <=> L-Malyl-CoA. Reaction R01256. No gene is listed for this step.
9) L-Malyl-CoA <=> Glyoxylate. Reaction R00473. No gene is listed for this step.
10) Glyoxylate <=> Glycine. Reaction R00588. No gene is listed for this step.

Reaction sequence 10 (genes listed for only part of it):
1) D-Gluconic acid <=> 2-Dehydro-3-deoxy-D-gluconate. Reaction R01538. No gene is listed for this step.
2) 2-Dehydro-3-deoxy-D-gluconate <=> 2-Dehydro-3-deoxy-6-phospho-D-gluconate. ATP + 2-Dehydro-3-deoxy-D-gluconate <=> ADP + 2-Dehydro-3-deoxy-6-phospho-D-gluconate (R01541, EC 2.7.1.45). Catalysed by 2-dehydro-3-deoxygluconokinase: ydjH (NCTC12917_01797).
3) 2-Dehydro-3-deoxy-6-phospho-D-gluconate <=> D-Glyceraldehyde 3-phosphate + Pyruvate (R05605, EC 4.1.2.14). Catalysed by 2-dehydro-3-deoxyphosphogluconate aldolase / (4S)-4-hydroxy-2-oxoglutarate aldolase: eda_1 (NCTC12917_01796), eda_2 (NCTC12917_04044).
4) D-Glyceraldehyde 3-phosphate <=> 3-Phospho-D-glyceroyl phosphate. Reaction R01061 (gap-2, gapA), as in step 3 of reaction sequence 6.
5) 3-Phospho-D-glyceroyl phosphate <=> 3-Phospho-D-glycerate. Reaction R01512 (pgk), as in step 2 of reaction sequence 6.

Reaction sequence 11 (genes listed for only part of it):
1) L-Lysine <=> Cadaverine. L-Lysine <=> Cadaverine + CO2 (R00462, EC 4.1.1.18). Catalysed by lysine decarboxylase: cadA (NCTC12917_03192).
2) Cadaverine <=> 5-Aminopentanal. Reaction R12214. No gene is listed for this step.
3) 5-Aminopentanal <=> 5-Aminopentanoate. 5-Aminopentanal + NAD+ + H2O <=> 5-Aminopentanoate + NADH + H+ (R12215, EC 1.2.1.19). Catalysed by aminobutyraldehyde dehydrogenase: prr (NCTC12917_03714).
4) 5-Aminopentanoate <=> 5-Oxopentanoate. 5-Aminopentanoate + 2-Oxoglutarate <=> 5-Oxopentanoate + L-Glutamate (R02274, EC 2.6.1.48). Catalysed by 4-aminobutyrate aminotransferase / (S)-3-amino-2-methylpropionate transaminase / 5-aminovalerate transaminase: gabT (NCTC12917_03062).
5) 5-Oxopentanoate <=> Glutarate. 5-Oxopentanoate + NAD+ + H2O <=> Glutarate + NADH + H+ (R02401, EC 1.2.1.20). Catalysed by succinate-semialdehyde dehydrogenase / glutarate-semialdehyde dehydrogenase: gabD (NCTC12917_03061).
6) Glutarate + 2-Oxoglutarate <=> (S)-2-Hydroxyglutarate + Succinate. Reaction R12216. No gene is listed for this step.
7) (S)-2-Hydroxyglutarate <=> 2-Oxoglutarate. Reaction R12217. No gene is listed for this step.

Further reactions:
* Acetyl-CoA <=> Malonyl-CoA. ATP + Acetyl-CoA + HCO3- <=> ADP + Orthophosphate + Malonyl-CoA (R00742, EC 6.4.1.2). Catalysed by acetyl-CoA carboxylase, biotin carboxylase subunit: accC (NCTC12917_00986); acetyl-CoA carboxylase carboxyl transferase subunit alpha: accA (NCTC12917_03195); acetyl-CoA carboxylase carboxyl transferase subunit beta: accD (NCTC12917_02508); acetyl-CoA carboxylase biotin carboxyl carrier protein: accB (NCTC12917_00987).
* 3-Hydroxypropionyl-CoA <=> Propenoyl-CoA. 3-Hydroxypropionyl-CoA <=> Propenoyl-CoA + H2O (R03045, EC 4.2.1.17). Catalysed by 3-hydroxyacyl-CoA dehydrogenase / enoyl-CoA hydratase / 3-hydroxybutyryl-CoA epimerase: fadJ (NCTC12917_02024); 3-hydroxyacyl-CoA dehydrogenase / enoyl-CoA hydratase / 3-hydroxybutyryl-CoA epimerase / enoyl-CoA isomerase: fadB (NCTC12917_04138).
* Propenoyl-CoA <=> Propanoyl-CoA. Propanoyl-CoA + NADP+ <=> Propenoyl-CoA + NADPH + H+ (R00919, EC 1.3.1.-). Catalysed by acrylyl-CoA reductase (NADPH): yhdH (NCTC12917_03979).
* Crotonoyl-CoA <=> (S)-3-Hydroxybutanoyl-CoA. (S)-3-Hydroxybutanoyl-CoA <=> Crotonoyl-CoA + H2O (R03026, EC 4.2.1.17). Catalysed by 3-hydroxyacyl-CoA dehydrogenase / enoyl-CoA hydratase / 3-hydroxybutyryl-CoA epimerase: fadJ; 3-hydroxyacyl-CoA dehydrogenase / enoyl-CoA hydratase / 3-hydroxybutyryl-CoA epimerase / enoyl-CoA isomerase: fadB.
* (S)-3-Hydroxybutanoyl-CoA <=> Acetoacetyl-CoA. (S)-3-Hydroxybutanoyl-CoA + NAD+ <=> Acetoacetyl-CoA + NADH + H+ (R01975, EC 1.1.1.35). Catalysed by 3-hydroxyacyl-CoA dehydrogenase / enoyl-CoA hydratase / 3-hydroxybutyryl-CoA epimerase: fadJ; 3-hydroxyacyl-CoA dehydrogenase / enoyl-CoA hydratase / 3-hydroxybutyryl-CoA epimerase / enoyl-CoA isomerase: fadB.
* Acetoacetyl-CoA <=> Acetyl-CoA. 2 Acetyl-CoA <=> CoA + Acetoacetyl-CoA (R00238, EC 2.3.1.16, 2.3.1.9). Catalysed by acetyl-CoA C-acetyltransferase: atoB (NCTC12917_02010); acetyl-CoA acyltransferase: fadI (NCTC12917_02023), fadA (NCTC12917_04139).
* Acetaldehyde <=> Acetyl-CoA. Acetaldehyde + CoA + NAD+ <=> Acetyl-CoA + NADH + H+ (R00228, EC 1.2.1.10). Catalysed by acetaldehyde dehydrogenase / alcohol dehydrogenase: adhE (NCTC12917_01609).
* Oxaloacetate + Acetyl-CoA <=> Citrate. Citrate + CoA <=> Acetyl-CoA + H2O + Oxaloacetate (R00351, EC 2.3.3.1, 2.3.3.5). Catalysed by citrate synthase: gltA (NCTC12917_01820); 2-methylcitrate synthase: prpC.
* Isocitrate <=> Oxalosuccinate. Isocitrate + NADP+ <=> Oxalosuccinate + NADPH + H+ (R01899, EC 1.1.1.42). Catalysed by isocitrate dehydrogenase: icd_1.
* Oxalosuccinate <=> 2-Oxoglutarate. Oxalosuccinate <=> 2-Oxoglutarate + CO2 (R00268, EC 1.1.1.42). Catalysed by isocitrate dehydrogenase: icd_1.
* 2-Oxoglutarate <=> L-Glutamate. L-Glutamate + NADP+ + H2O <=> 2-Oxoglutarate + Ammonia + NADPH + H+ (R00248, EC 1.4.1.13, 1.4.1.4). Catalysed by glutamate dehydrogenase (NADP+): gdhA (NCTC12917_01476); glutamate synthase (NADPH) large chain: gltB (NCTC12917_02537); glutamate synthase (NADPH) small chain: gltD (NCTC12917_02538).
* L-Lysine <=> D-Lysine (R00460, EC 5.1.1.10). Catalysed by amino-acid racemase: ygeA (NCTC12917_00766); amino-acid racemase: alr (NCTC12917_01618).
* (R)-2-Hydroxyglutarate <=> 2-Oxoglutarate (R13036, EC 1.1.-.-). Catalysed by (R)-2-hydroxyglutarate dehydrogenase: NCTC12917_02461.
* 5-Carboxy-2-pentenoyl-CoA <=> (3S)-3-Hydroxyadipyl-CoA. 5-Carboxy-2-pentenoyl-CoA + H2O <=> (3S)-3-Hydroxyadipyl-CoA (R06942, EC 4.2.1.17). Catalysed by 3-hydroxyacyl-CoA dehydrogenase / enoyl-CoA hydratase / 3-hydroxybutyryl-CoA epimerase: fadJ; 3-hydroxyacyl-CoA dehydrogenase / enoyl-CoA hydratase / 3-hydroxybutyryl-CoA epimerase / enoyl-CoA isomerase: fadB.
* (3S)-3-Hydroxyadipyl-CoA <=> 3-Oxoadipyl-CoA. (3S)-3-Hydroxyadipyl-CoA + NAD+ <=> 3-Oxoadipyl-CoA + NADH + H+ (R06941, EC 1.1.1.35). Catalysed by 3-hydroxyacyl-CoA dehydrogenase / enoyl-CoA hydratase / 3-hydroxybutyryl-CoA epimerase: fadJ; 3-hydroxyacyl-CoA dehydrogenase / enoyl-CoA hydratase / 3-hydroxybutyryl-CoA epimerase / enoyl-CoA isomerase: fadB.
* 3-Oxoadipyl-CoA <=> Succinyl-CoA. Succinyl-CoA + Acetyl-CoA <=> CoA + 3-Oxoadipyl-CoA (R00829, EC 2.3.1.16). Catalysed by acetyl-CoA acyltransferase: fadI, fadA.
* Acetate <=> Acetyl-CoA. ATP + Acetate + CoA <=> AMP + Diphosphate + Acetyl-CoA (R00235, EC 6.2.1.1). Catalysed by acetyl-CoA synthetase: acsA_1 (NCTC12917_00989).
* CO2 <=> Formate. CO2 + Hydrogen <=> Formate (R12754, EC 1.17.98.5). Catalysed by formate dehydrogenase (hydrogenase) / hydrogen-dependent carbon dioxide reductase: fdhF_1 (NCTC12917_01740), fdhF_2 (NCTC12917_01741).
* Formate + Tetrahydrofolate <=> 10-Formyltetrahydrofolate. Tetrahydrofolate + Formate + ATP <=> ADP + Orthophosphate + 10-Formyltetrahydrofolate (R00943, EC 6.3.4.3). Catalysed by formate--tetrahydrofolate ligase: fhs (NCTC12917_01463).
* 10-Formyltetrahydrofolate <=> 5,10-Methenyltetrahydrofolate. 5,10-Methenyltetrahydrofolate + H2O <=> 10-Formyltetrahydrofolate + H+ (R01655, EC 3.5.4.9). Catalysed by methylenetetrahydrofolate dehydrogenase (NADP+) / methenyltetrahydrofolate cyclohydrolase: folD (NCTC12917_02327).
* 5,10-Methenyltetrahydrofolate <=> 5,10-Methylenetetrahydrofolate. 5,10-Methylenetetrahydrofolate + NADP+ <=> 5,10-Methenyltetrahydrofolate + NADPH (R01220, EC 1.5.1.5). Catalysed by methylenetetrahydrofolate dehydrogenase (NADP+) / methenyltetrahydrofolate cyclohydrolase: folD.
* 5,10-Methylenetetrahydrofolate <=> 5-Methyltetrahydrofolate. 5-Methyltetrahydrofolate + NAD+ <=> 5,10-Methylenetetrahydrofolate + NADH + H+ (R07168, EC 1.5.1.54). Catalysed by methylenetetrahydrofolate reductase (NADH): metF (NCTC12917_03893).
* (2R)-3-Sulfolactate <=> 3-Sulfopyruvate. (2R)-3-Sulfolactate + NAD+ <=> 3-Sulfopyruvate + NADH + H+ (R07136, EC 1.1.1.37). Catalysed by malate dehydrogenase: mdh_1.
* L-Aspartate <=> 4-Phospho-L-aspartate. ATP + L-Aspartate <=> ADP + 4-Phospho-L-aspartate (R00480, EC 2.7.2.4). Catalysed by aspartate kinase: lysC_1 (NCTC12917_00518), lysC_2 (NCTC12917_01646); bifunctional aspartokinase / homoserine dehydrogenase 1: thrA (NCTC12917_03025); bifunctional aspartokinase / homoserine dehydrogenase 2: metL (NCTC12917_03646).
* 4-Phospho-L-aspartate <=> L-Aspartate 4-semialdehyde. L-Aspartate 4-semialdehyde + Orthophosphate + NADP+ <=> 4-Phospho-L-aspartate + NADPH + H+ (R02291, EC 1.2.1.11). Catalysed by aspartate-semialdehyde dehydrogenase: asd-1 (NCTC12917_01835), asd2 (NCTC12917_02511).
* 3-Oxopropanoate <=> Acetyl-CoA. 3-Oxopropanoate + CoA + NAD+ <=> Acetyl-CoA + CO2 + NADH + H+ (R00705, EC 1.2.1.18, 1.2.1.27). Catalysed by malonate-semialdehyde dehydrogenase (acetylating) / methylmalonate-semialdehyde dehydrogenase: mmsA-2 (NCTC12917_01923), mmsA-1 (NCTC12917_04087).
* 3-Oxopropanoate <=> Acetyl-CoA. 3-Oxopropanoate + CoA + NADP+ <=> Acetyl-CoA + CO2 + NADPH + H+ (R00706, EC 1.2.1.18). Catalysed by malonate-semialdehyde dehydrogenase (acetylating) / methylmalonate-semialdehyde dehydrogenase: mmsA-2, mmsA-1.
* D-Fructose 6-phosphate <=> D-Fructose 1,6-bisphosphate. ATP + D-Fructose 6-phosphate <=> ADP + D-Fructose 1,6-bisphosphate (R00756, EC 2.7.1.11). Catalysed by 6-phosphofructokinase 1: pfkA (NCTC12917_02231).
* 6-Phospho-D-gluconate <=> 2-Dehydro-3-deoxy-6-phospho-D-gluconate. 6-Phospho-D-gluconate <=> 2-Dehydro-3-deoxy-6-phospho-D-gluconate + H2O (R02036, EC 4.2.1.12). Catalysed by phosphogluconate dehydratase: edd (NCTC12917_04045).
* Oxaloacetate <=> Phosphoenolpyruvate. ATP + Oxaloacetate <=> ADP + Phosphoenolpyruvate + CO2 (R00341, EC 4.1.1.49). Catalysed by phosphoenolpyruvate carboxykinase (ATP): pckA (NCTC12917_03673).
* (S)-Malate <=> Pyruvate + CO2. (S)-Malate + NADP+ <=> Pyruvate + CO2 + NADPH + H+ (R00216, EC 1.1.1.40). Catalysed by malate dehydrogenase (oxaloacetate-decarboxylating)(NADP+): maeB (NCTC12917_00118).
* 2-Oxo-2,3-dihydrofuran-5-acetate <=> 3-Oxoadipate. 2-Oxo-2,3-dihydrofuran-5-acetate + H2O <=> 3-Oxoadipate (R02991, EC 3.1.1.24). Catalysed by 3-oxoadipate enol-lactonase: catD_1 (NCTC12917_01456).
* 3-(Methylthio)propanoate <=> 3-(Methylthio)propanoyl-CoA. ATP + 3-(Methylthio)propanoate + CoA <=> AMP + Diphosphate + 3-(Methylthio)propanoyl-CoA (R10820, EC 6.2.1.44). Catalysed by 3-(methylthio)propionyl---CoA ligase: fadK (NCTC12917_02037).
* Acetaldehyde <=> Acetate. Acetaldehyde + NADP+ + H2O <=> Acetate + NADPH + H+ (R00711, EC 1.2.1.-). Catalysed by aldehyde dehydrogenase: aldB (NCTC12917_03145).
* Glycolate <=> Glyoxylate. Glycolate + NAD+ <=> Glyoxylate + NADH + H+ (R00717, EC 1.1.1.29). Catalysed by glycerate dehydrogenase: hprA.
* Fumarate + Acetoacetate <=> 4-Fumarylacetoacetate. Acetoacetate + Fumarate <=> 4-Fumarylacetoacetate + H2O (R01364, EC 3.7.1.2). Catalysed by fumarylacetoacetate (FAA) hydrolase: NCTC12917_02473.
* (S)-Malate <=> Glyoxylate. (S)-Malate + CoA <=> Acetyl-CoA + H2O + Glyoxylate (R00472, EC 2.3.3.9). Catalysed by malate synthase: aceB (NCTC12917_02749).

This pathway is Microbial metabolism in diverse environments - Aeromonas encheleia.
KEGG pathway ael01120
Class: Pathway map
